One subsystem of Mada106 (Talon-Jost/SynCom), a genome-scale metabolic model of an organism or community that the file does not name: 8 reactions and 6 genes.

1. ATP:D-glucose 6-phosphotransferase, EC 2.7.1.1, 2.7.1.2
   D-Glucose + ATP -> H+ + ADP + D-glucose-6-phosphate  (cytosol)
   Genes: gnl_DSMZ_unitig_0_quiver_consensus_1349361_1350293 or gnl_DSMZ_unitig_0_quiver_consensus_1350302_1351264 or gnl_DSMZ_unitig_0_quiver_consensus_1507176_1506424 or gnl_DSMZ_unitig_0_quiver_consensus_1870085_1870753

2. alpha-D-Glucose 1-phosphate 1,6-phosphomutase, EC 5.4.2.2, 2.7.5.1
   Glucose-1-phosphate <-> D-glucose-6-phosphate  (cytosol)
   Genes: gnl_DSMZ_unitig_0_quiver_consensus_2275765_2274350 or gnl_DSMZ_unitig_0_quiver_consensus_2343976_2345406

3. D-Ribose 1,5-phosphomutase, EC 5.4.2.2, 2.7.5.1
   Ribose 1-phosphate <-> ribose-5-phosphate  (cytosol)
   Genes: gnl_DSMZ_unitig_0_quiver_consensus_2275765_2274350 or gnl_DSMZ_unitig_0_quiver_consensus_2343976_2345406

4. ATP:beta-D-glucose 6-phosphotransferase, EC 2.7.1.1, 2.7.1.2
   beta-D-Glucose + ATP -> H+ + ADP + beta-D-Glucose 6-phosphate  (cytosol)
   Genes: gnl_DSMZ_unitig_0_quiver_consensus_1349361_1350293 or gnl_DSMZ_unitig_0_quiver_consensus_1350302_1351264 or gnl_DSMZ_unitig_0_quiver_consensus_1507176_1506424 or gnl_DSMZ_unitig_0_quiver_consensus_1870085_1870753

5. alpha-D-glucose 1,6-phosphomutase, EC 5.4.2.2, 2.7.5.1
   Glucose-1-phosphate <-> beta-D-Glucose 6-phosphate  (cytosol)
   Genes: gnl_DSMZ_unitig_0_quiver_consensus_2275765_2274350 or gnl_DSMZ_unitig_0_quiver_consensus_2343976_2345406

6. alpha-D-Hexose 1-phosphate 1,6-phosphomutase, EC 5.4.2.2, 2.7.5.1
   alpha-D-Hexose 1-phosphate <-> alpha-D-Hexose 6-phosphate  (cytosol)
   Genes: gnl_DSMZ_unitig_0_quiver_consensus_2275765_2274350 or gnl_DSMZ_unitig_0_quiver_consensus_2343976_2345406

7. D-Ribose 1,5-phosphomutase, EC 5.4.2.2, 2.7.5.1
   Ribose 1-phosphate <-> alpha-D-Ribose 5-phosphate  (cytosol)
   Genes: gnl_DSMZ_unitig_0_quiver_consensus_2275765_2274350 or gnl_DSMZ_unitig_0_quiver_consensus_2343976_2345406

8. ATP:alpha-D-glucose 6-phosphotransferase, EC 2.7.1.1, 2.7.1.2
   ATP + ALPHA-D-GLUCOSE -> H+ + ADP + 6-O-phosphonato-alpha-D-glucopyranose  (cytosol)
   Genes: gnl_DSMZ_unitig_0_quiver_consensus_1349361_1350293 or gnl_DSMZ_unitig_0_quiver_consensus_1350302_1351264 or gnl_DSMZ_unitig_0_quiver_consensus_1507176_1506424 or gnl_DSMZ_unitig_0_quiver_consensus_1870085_1870753

Subsystem: glucose and glucose-1-phosphate degradation